626937.0 (lanl/friendlyNets): biotin biosynthesis I
Organism: Christensenella minuta
10 reactions and 7 genes.
The model file names no subsystems; reactions are grouped by the subsystem or pathway that their identifiers have in BiGG, VMH, KEGG or MetaCyc, so a group may be only a fragment of its pathway.

1. biotin synthase, EC 2.8.1.6
   Dethiobiotin + 2 S-Adenosyl-L-methionine + L-Cysteine -> 2 5'-Deoxyadenosine + L-Alanine + 2 L-Methionine + BIOT  (cytosol)
   Genes: WP_066517637.1

2. rxn41452_c0, EC 2.1.1.197
   S-Adenosyl-L-methionine + Malonyl-acyl-carrierprotein- -> S-Adenosyl-homocysteine + Malonyl-acp-methyl-ester  (cytosol)

3. 3-oxo-glutaryl-[acp] methyl ester synthase
   Malonyl-acp-methyl-ester + Malonyl-acyl-carrierprotein- <-> CO2 + ACP + 3-Ketoglutaryl-ACP-methyl-ester  (cytosol)
   Genes: fabF

4. 3-oxo-glutaryl-[acp] methyl ester reductase, EC 1.1.1.100
   3-Ketoglutaryl-ACP-methyl-ester + NADPH + H+ <-> 3-Hydroxyglutaryl-ACP-methyl-ester + NADP  (cytosol)
   Genes: fabG

5. RXN-11477, EC 4.2.1.59
   3-Hydroxyglutaryl-ACP-methyl-ester -> Enoylglutaryl-ACP-methyl-esters + H2O  (cytosol)
   Genes: fabZ

6. RXN-11478, EC 1.3.1.10
   NADPH + H+ + Enoylglutaryl-ACP-methyl-esters -> Glutaryl-ACP-methyl-esters + NADP  (cytosol)

7. RXN-11479, EC 2.3.1.41
   Malonyl-acyl-carrierprotein- + Glutaryl-ACP-methyl-esters -> CO2 + ACP + 3-Ketopimeloyl-ACP-methyl-esters  (cytosol)

8. 3-oxo-pimeloyl-[acp] methyl ester reductase, EC 1.1.1.100
   3-Ketopimeloyl-ACP-methyl-esters + NADPH + H+ <-> NADP + 3-hydroxypimeloyl-ACP-methyl-esters  (cytosol)
   Genes: B1H56_RS10020 or B1H56_RS09300 or B1H56_RS13375 or fabG

9. RXN-11481, EC 4.2.1.59
   3-hydroxypimeloyl-ACP-methyl-esters -> Enoylpimeloyl-ACP-methyl-esters + H2O  (cytosol)
   Genes: fabZ

10. RXN-11482, EC 1.3.1.10
   NADPH + H+ + Enoylpimeloyl-ACP-methyl-esters -> NADP + O-[S-(6-methoxycarbonylhexanoyl)pantetheine-4'-phosphoryl]-L-serine(1-) residue  (cytosol)